Cardiolipin Biosynthesis CL(10:0/12:0/20:0/24:1(9Z)) (SMP0003106, PW003904)

Organism: Saccharomyces cerevisiae
Category: Metabolite Pathway / Metabolic

Description
The biosynthesis of cardiolipin (CL) begins in the endoplasmic reticulum. Glycerone phosphate interacts with an NADPH resulting in the release of NADP and glycerol 3-phosphate. Glycerol 3-phosphate reacts with glycerol-3-phosphate O-acyltransferase resulting in the release of 1-acyl-sn-glycerol 3-phosphate (lysophosphatidic acid or LysoPA). The resulting compound reacts with an acyl-CoA via lysophosphatidate acyltransferase, resulting in the release of a phosphatidic acid (PA or 1,2-diacyl-sn-glycerol 3-phosphate). Phosphatidic acid is transported to the mitochondrial outer membrane. Once in, it gets transported into the mitochondrial inner membrane. The phosphatidic acid reacts with cytidine triphosphate through a phosphatidate cytidyltransferase resulting in the release of a CDP-diacylglycerol (CDP-DG). The resulting compound reacts with a glycerol 3-phosphate through a CDP-diacylglycerol-glycerol-3-phosphate 3-phosphatidyltransferase resulting in the release of cytidine monophosphate and phosphatidylglycerophosphate (PGP). PGP reacts with phosphatidylglycerophosphatase GEP4 resulting in the release of phosphatidylglycerol (PG). PG reacts with a CDP-DG through a cardiolipin synthase resulting in the release of CL and cytidine monophosphate. Cardiolipin remodelling begins with the removal of an acyl chain to form 1-monolysocardiolipin (1-MLCL) via the lipase Cld1p. This is followed by the enzyme Taz1p transferring an acyl chain from a phospholipid (e.g. phosphatidylcholine) to reform cardiolipin.

Proteins
Glycerol-3-phosphate O-acyltransferase 2 (GPT2, P36148); Glycerol-3-phosphate O-acyltransferase 1 (SCT1, P32784); acyl-CoA:lyso-phospholipid acyltransferase (ALE1, Q08548); Probable 1-acyl-sn-glycerol-3-phosphate acyltransferase (SLC1, P33333); Lipase 4 (TGL4, P36165); Lysophosphatidic acid:oleoyl-CoA acyltransferase 1 (LOA1, Q06508); Lipase 5 (TGL5, Q12043); CDP-diacylglycerol--glycerol-3-phosphate 3-phosphatidyltransferase (PGS1, P25578); Phosphatidate cytidylyltransferase, mitochondrial (TAM41, P53230); Phosphatidylglycerophosphatase GEP4, mitochondrial (GEP4, P38812); Protein UPS1, mitochondrial (UPS1, Q05776); Mitochondrial distribution and morphology protein 34 (MDM34, P53083); Phosphatidate cytidylyltransferase (CDS1, P38221); Mitochondrial distribution and morphology protein 35 (MDM35, O60200); Maintenance of mitochondrial morphology protein 1 (MMM1, P41800); Mitochondrial distribution and morphology protein 10 (MDM10, P18409); Mitochondrial distribution and morphology protein 12 (MDM12, Q92328); Cardiolipin synthase (CMP-forming) (CRD1, Q07560); lipase Cldp1 (CENPK1137D_3078, N1P9W4); transacylase Taz1p (CENPK1137D_1833, N1NWI7)

Metabolites
(2E)-Hexadecenoyl-CoA; 1-MLCL(0:0/10:0/12:0/20:0); 1-palmitoylglycerol 3-phosphate; 2-MLCL(10:0/12:0/20:0/0:0); CDP-DG(10:0/12:0); CDP-DG(20:0/24:1(9Z)); CL(10:0/12:0/20:0/24:1(9Z)); Coenzyme A; Cytidine monophosphate; Cytidine triphosphate; Glycerol 3-phosphate; Glycerone phosphate; Hydrogen Ion; NADP; NADPH; PA(10:0/12:0); PG(16:0/16:0); PGP(16:0/16:0); Palmityl-CoA; Phosphate; Pyrophosphate; Water

Reactions
1. Hydrogen Ion + Glycerone phosphate + NADPH => NADP + Glycerol 3-phosphate
2. (2E)-Hexadecenoyl-CoA + Glycerol 3-phosphate => Coenzyme A + 1-palmitoylglycerol 3-phosphate; catalysed by Glycerol-3-phosphate O-acyltransferase (GPT2, SCT1)
3. Palmityl-CoA + 1-palmitoylglycerol 3-phosphate => Coenzyme A + PA(10:0/12:0); catalysed by oleoyl-CoA: lysophosphatidate acyltransferase (LOA1, ALE1, TGL4, SLC1, TGL5)
4. Transport: PA(10:0/12:0) [Endoplasmic Reticulum] => PA(10:0/12:0) [Mitochondrial Outer Membrane]; transporter: ERMES COMPLEX (MMM1, MDM12, MDM10, MDM34)
5. Transport: PA(10:0/12:0) [Mitochondrial Outer Membrane] => PA(10:0/12:0) [Inner Membrane]; transporter: Ups1/Mdm35p heterodimer (UPS1, MDM35)
6. PA(10:0/12:0) + Cytidine triphosphate + Hydrogen Ion => CDP-DG(10:0/12:0) + Pyrophosphate; catalysed by Phosphatidate cytidylyltransferase (CDS1, TAM41); EC 2.7.7.41
7. CDP-DG(10:0/12:0) + Glycerol 3-phosphate => Cytidine monophosphate + PGP(16:0/16:0) + Hydrogen Ion; catalysed by CDP-diacylglycerol--glycerol-3-phosphate 3-phosphatidyltransferase (PGS1); EC 2.7.8.5
8. Water + PGP(16:0/16:0) => PG(16:0/16:0) + Phosphate; catalysed by Phosphatidylglycerophosphatase GEP4, mitochondrial (GEP4); EC 3.1.3.27
9. CDP-DG(20:0/24:1(9Z)) + PG(16:0/16:0) => Cytidine monophosphate + Hydrogen Ion + CL(10:0/12:0/20:0/24:1(9Z)); catalysed by Cardiolipin synthase (CMP-forming) (CRD1); EC 2.7.8.41
10. CL(10:0/12:0/20:0/24:1(9Z)) => CL(10:0/12:0/20:0/24:1(9Z)) (the change is not specified)
11. CL(10:0/12:0/20:0/24:1(9Z)) => 1-MLCL(0:0/10:0/12:0/20:0); catalysed by lipase Cldp1 (CENPK1137D_3078)
12. 1-MLCL(0:0/10:0/12:0/20:0) => 2-MLCL(10:0/12:0/20:0/0:0)
13. 2-MLCL(10:0/12:0/20:0/0:0) => 2-MLCL(10:0/12:0/20:0/0:0) (the change is not specified)
14. 2-MLCL(10:0/12:0/20:0/0:0) => CL(10:0/12:0/20:0/24:1(9Z)); catalysed by transacylase Taz1p (CENPK1137D_1833)

References
PMID 8196651, PMID 7961476, PMID 15210723, PMID 7476212, PMID 8789261, PMID 9169874, PMID 11544256, PMID 8196765, PMID 24374639, PMID 7608137, PMID 1332308, PMID 8972579, PMID 8203164